One subsystem of EMBL GEMs Collinsella tanakaei YIT 12063, a genome-scale metabolic model of Collinsella tanakaei YIT 12063: 6 reactions and 8 genes.
The model file names no subsystems; reactions are grouped by the subsystem or pathway that their identifiers have in BiGG, VMH, KEGG or MetaCyc, so a group may be only a fragment of its pathway.

- L-Alanine ⇌ D-Alanine in the cytosol. Alanine racemase (EC 5.1.1.1), encoded by alr [WP_009141067_1].
- 2-Oxoglutarate + L-Alanine ⇌ L-Glutamate + Pyruvate in the cytosol. L-alanine transaminase (EC 2.6.1.2), encoded by HMPREF9452_RS00855 [WP_009140201_1] or HMPREF9452_RS07600 [WP_009141555_1] or HMPREF9452_RS09585 [WP_009141941_1].
- 2-Oxoglutarate + L-Aspartate ⇌ L-Glutamate + Oxaloacetate in the cytosol. Aspartate transaminase (EC 2.6.1.1), encoded by HMPREF9452_RS00855 [WP_009140201_1] or HMPREF9452_RS03665 [WP_009140763_1] or HMPREF9452_RS07600 [WP_009141555_1] or WP_083821850.1.
- L-Alanine + Oxaloacetate ⇌ L-Aspartate + Pyruvate in the cytosol. E L-alanine-alpha-keto acid aminotransferase (EC 2.6.1.12), encoded by WP_083821850.1.
- L-Aspartate + H2O + O2 → Hydrogen peroxide + Ammonium + Oxaloacetate in the cytosol. L-aspartate oxidase (EC 1.4.3.2), encoded by HMPREF9452_RS05495 [WP_009141139_1].
- L-Asparagine + H2O → L-Aspartate + Ammonium in the cytosol. L-asparaginase (EC 3.5.1.38), encoded by HMPREF9452_RS09305 [WP_009141885_1].

Subsystem: Alanine and Aspartate Metabolism